SRR9274786.asm1 (Gibbons-Lab/2021_microbiome_course_data): ATP-driven transport
Organism: an organism or community that the file does not name
10 reactions and 8 genes.
The model file names no subsystems; reactions are grouped by the subsystem or pathway that their identifiers have in BiGG, VMH, KEGG or MetaCyc, so a group may be only a fragment of its pathway.

- L-Arginine [extracellular space] + ATP [cytosol] + H2O [cytosol] => ADP [cytosol] + L-Arginine [cytosol] + H+ [cytosol] + Phosphate [cytosol]. L-arginine transport via ABC system (EC 3.6.3.21), encoded by k141_120_7 or k141_130_4 or k141_145_29 or k141_155_13 or k141_404_34.
- L-Asparagine [extracellular space] + ATP [cytosol] + H2O [cytosol] => ADP [cytosol] + L-Asparagine [cytosol] + H+ [cytosol] + Phosphate [cytosol]. L-asparagine transport via ABC system, encoded by k141_120_7 or k141_130_4 or k141_145_29.
- ATP [cytosol] + Glycine [extracellular space] + H2O [cytosol] => ADP [cytosol] + Glycine [cytosol] + H+ [cytosol] + Phosphate [cytosol]. Glycine transport via ABC system, encoded by k141_120_7 or k141_130_4 or k141_145_29.
- ATP [cytosol] + H2O [cytosol] + L-Lysine [extracellular space] => ADP [cytosol] + H+ [cytosol] + L-Lysine [cytosol] + Phosphate [cytosol]. L-lysine transport via ABC system (EC 3.6.3.21), encoded by k141_120_7 or k141_130_4 or k141_145_29.
- ATP [cytosol] + H2O [cytosol] + Sodium [extracellular space] => ADP [cytosol] + H+ [cytosol] + Sodium [cytosol] + Phosphate [cytosol]. NAabc, encoded by k141_105_35 or k141_305_10.
- ATP [cytosol] + H2O [cytosol] + L-Phenylalanine [extracellular space] => ADP [cytosol] + H+ [cytosol] + L-Phenylalanine [cytosol] + Phosphate [cytosol]. PHEabc, encoded by k141_120_7 or k141_130_4 or k141_145_29.
- ATP [cytosol] + H2O [cytosol] + L-Serine [extracellular space] => ADP [cytosol] + H+ [cytosol] + Phosphate [cytosol] + L-Serine [cytosol]. L-serine transport via ABC system, encoded by k141_120_7 or k141_130_4 or k141_145_29.
- ATP [cytosol] + H2O [cytosol] + L-Threonine [extracellular space] => ADP [cytosol] + H+ [cytosol] + Phosphate [cytosol] + L-Threonine [cytosol]. L-threonine transport via ABC system, encoded by k141_120_7 or k141_120_9 or k141_130_4 or k141_145_29.
- ATP [cytosol] + H2O [cytosol] + L-Tryptophan [extracellular space] => ADP [cytosol] + H+ [cytosol] + Phosphate [cytosol] + L-Tryptophan [cytosol]. TRPabc, encoded by k141_120_7 or k141_130_4 or k141_145_29.
- ATP [cytosol] + H2O [cytosol] + L-Tyrosine [extracellular space] => ADP [cytosol] + H+ [cytosol] + Phosphate [cytosol] + L-Tyrosine [cytosol]. TYRabc, encoded by k141_120_7 or k141_130_4 or k141_145_29.